1659.4 (emmamglass/PATHGENN): Propanoate metabolism
Organism: Actinomyces israelii
5 reactions and 8 genes.
The model file names no subsystems; reactions are grouped by the subsystem or pathway that their identifiers have in BiGG, VMH, KEGG or MetaCyc, so a group may be only a fragment of its pathway.
Identifiers like air:NCTC12972_00591 are KEGG genes, often of other species, which seem to stand in for this genome's matching genes.

- 2-Hydroxybutyrate + NAD <-> NADH + H+ + 2-Oxobutyrate in the cytosol. 2-Hydroxybutyrate:NAD+ oxidoreductase (EC 1.1.1.27), encoded by air:NCTC12972_00591.
- 2-Oxobutyrate + CoA + 2 Oxidizedferredoxin <-> Propionyl-CoA + CO2 + H+ + 2 Reducedferredoxin in the cytosol. 2-oxobutanoate:ferredoxin 2-oxidoreductase (CoA-propanoylating) (EC 1.2.7.1, 1.2.7.2), encoded by air:NCTC12972_00900 or air:NCTC12972_00898 or air:NCTC12972_00899.
- CoA + 2-Oxobutyrate <-> Formate + Propionyl-CoA in the cytosol. 2-Oxobutanoate formate lyase (EC 2.3.1.-, 2.3.1.54), encoded by air:NCTC12972_00741 or air:NCTC12972_00742.
- Phosphate + Propionyl-CoA <-> Propionyl phosphate + CoA in the cytosol. PTAALT-RXN (EC 2.3.1.-, 2.3.1.222, 2.3.1.8), encoded by air:NCTC12972_01370.
- Propionate + ATP <-> ADP + Propionyl phosphate in the cytosol. ATP:propanoate phosphotransferase (EC 2.7.2.1, 2.7.2.15), encoded by air:NCTC12972_01371.